Taurine and hypotaurine metabolism in Lactobacillus sp. HMSC072E07
Subsystem of Lactobacillus sp. HMSC072E07 (Tjmoutinho/Lactobacillus), a genome-scale metabolic model of Lactobacillus sp. HMSC072E07. It holds 3 reactions and 4 genes.
The model file names no subsystems; reactions are grouped by the subsystem or pathway that their identifiers have in BiGG, VMH, KEGG or MetaCyc, so a group may be only a fragment of its pathway.

1. ATP:acetate phosphotransferase (rxn00225_c), EC 2.7.2.1, 2.7.2.15
   ATP + Acetate <=> ADP + Acetylphosphate  (cytosol)
   Genes: 1715100_._3_._peg_._1457 or 1715100_._3_._peg_._2448

2. acetyl-CoA:phosphate acetyltransferase (rxn00173_c), EC 2.3.1.8
   Phosphate + Acetyl-CoA <=> CoA + Acetylphosphate  (cytosol)
   Genes: 1715100_._3_._peg_._2356

3. L-arginine:taurine amidinotransferase (rxn14301_c), EC 2.1.4.1
   L-Arginine + Taurine <=> Ornithine + Taurocyamine  (cytosol)
   Genes: 1715100_._3_._peg_._925